Glycerophospholipid metabolism in Paramagnetospirillum magneticum
Subsystem of Magnetospirillum_magneticum_AMB (FreilichLab/Supplementary_methanogenesis), a genome-scale metabolic model of Paramagnetospirillum magneticum. It holds 8 reactions and 6 genes.
The model file names no subsystems; reactions are grouped by the subsystem or pathway that their identifiers have in BiGG, VMH, KEGG or MetaCyc, so a group may be only a fragment of its pathway.

1. Serine-phosphoethanolamine ethanolaminephosphohydrolase (rxn02026_c0), EC 3.1.4.13
   Serine phosphoethanolamine + H2O <-> H+ + Phosphoethanolamine + L-Serine  (cytosol_0)
   Genes: fig_6666666_883286_peg_2651

2. CTP:ethanolamine-phosphate cytidylyltransferase (rxn01479_c0), EC 2.7.7.14
   Phosphoethanolamine + CTP <-> CDPethanolamine + PPi  (cytosol_0)
   Genes: fig_6666666_883286_peg_4307

3. sn-Glycero-3-phosphoethanolamine glycerophosphohydrolase (rxn01073_c0), EC 3.1.4.2, 3.1.4.46
   Glycerophosphoethanolamine + H2O -> Aminoethanol + H+ + Glycerol-3-phosphate  (cytosol_0)
   Genes: fig_6666666_883286_peg_563

4. sn-Glycerol-3-phosphate:NAD+ 2-oxidoreductase (rxn00611_c0), EC 1.1.1.8, 1.1.1.94
   NAD + Glycerol-3-phosphate <-> NADH + H+ + Glycerone-phosphate  (cytosol_0)
   Genes: fig_6666666_883286_peg_4230

5. sn-Glycerol-3-phosphate:NADP+ 2-oxidoreductase (rxn00612_c0), EC 1.1.1.94
   NADP + Glycerol-3-phosphate <-> NADPH + H+ + Glycerone-phosphate  (cytosol_0)
   Genes: fig_6666666_883286_peg_4230

6. ethanolamine ammonia lyase acetaldehyde forming (rxn00539_c0), EC 4.3.1.7
   Aminoethanol -> Acetaldehyde + NH3  (cytosol_0)
   Genes: fig_6666666_883286_peg_3217

7. sn-Glycero-3-phosphocholine glycerophosphohydrolase (rxn00758_c0), EC 3.1.4.2, 3.1.4.46
   Glycerophosphocholine + H2O -> H+ + Choline + Glycerol-3-phosphate  (cytosol_0)
   Genes: fig_6666666_883286_peg_563

8. Phosphatidylcholine:sterol O-acyltransferase (rxn06098_c0), EC 2.3.1.43
   Lecithin + Sterol <-> Steryl ester + 2-Lysolecithin  (cytosol_0)
   Genes: fig_6666666_883286_peg_2913